AGORA2 Lactobacillus reuteri MM4 1A: Fatty acid synthesis
Organism: Lactobacillus reuteri MM4 1A
113 reactions and 7 genes.
Reactions are grouped by the subsystem they have in other AGORA2 strains.

1. 2-methylpropionyl-ACPmalonyl-[acyl-carrier-protein] C-acyltransferase (decarboxylating) (3OAS2M3), EC 2.3.1.41
   2-methylpropionyl-ACP,isobutyryl-ACP + H+ + Malonyl-[acyl-carrier protein] => 4-methyl-3-oxo-pentanoyl-ACP + acyl carrier protein + CO2  (cytoplasm)
   Genes: 548485.3.peg.1325 and 548485.3.peg.1329
   MetaNetX MNXR47568

2. 4-methyl-3-oxo-pentanoyl-ACPNADP+ oxidoreductase (3OAR4M5), EC 1.1.1.100
   4-methyl-3-oxo-pentanoyl-ACP + H+ + NADPH <=> 4-methyl-3-hydroxy-pentanoyl-ACP + NADP+  (cytoplasm)
   Genes: 548485.3.peg.1326
   MetaNetX MNXR27684

3. 4-methyl-3-hydroxy-pentanoyl-ACP hydro-lyase (3HAD4M5), EC 4.2.1.59
   4-methyl-3-hydroxy-pentanoyl-ACP => 4-methyl-trans-pent-2-enoyl-ACP + H2O  (cytoplasm)
   Genes: 548485.3.peg.1323 or 548485.3.peg.1331
   MetaNetX MNXR27685

4. 4-methyl-trans-pent-2-enoyl-ACPNAD+ oxidoreductase (A-specific) (EAR4M5x), EC 1.3.1.9
   4-methyl-trans-pent-2-enoyl-ACP + H+ + NADH => 4-methyl-pentanoyl-ACP + NAD+  (cytoplasm)
   Genes: 548485.3.peg.1319
   MetaNetX MNXR27719

5. 4-methyl-pentanoyl-ACPmalonyl-[acyl-carrier-protein] C-acyltransferase (decarboxylating) (3OAS4M5), EC 2.3.1.41
   4-methyl-pentanoyl-ACP + H+ + Malonyl-[acyl-carrier protein] => 6-methyl-3-oxo-heptanoyl-ACP + acyl carrier protein + CO2  (cytoplasm)
   Genes: 548485.3.peg.1325 and 548485.3.peg.1329
   MetaNetX MNXR47569

6. 6-methyl-3-oxo-heptanoyl-ACPNADP+ oxidoreductase (3OAR6M7), EC 1.1.1.100
   6-methyl-3-oxo-heptanoyl-ACP + H+ + NADPH <=> 6-methyl-3-hydroxy-heptanoyl-ACP + NADP+  (cytoplasm)
   Genes: 548485.3.peg.1326
   MetaNetX MNXR27688

7. 6-methyl-3-hydroxy-heptanoyl-ACP hydro-lyase (3HAD6M7), EC 4.2.1.59
   6-methyl-3-hydroxy-heptanoyl-ACP => 6-methyl-trans-hept-2-enoyl-ACP + H2O  (cytoplasm)
   Genes: 548485.3.peg.1323 or 548485.3.peg.1331
   MetaNetX MNXR27689

8. 6-methyl-trans-hept-2-enoyl-ACPNAD+ oxidoreductase (A-specific) (EAR6M7x), EC 1.3.1.9
   6-methyl-trans-hept-2-enoyl-ACP + H+ + NADH => 6-methyl-heptanoyl-ACP + NAD+  (cytoplasm)
   Genes: 548485.3.peg.1319
   MetaNetX MNXR27720

9. 6-methyl-heptanoyl-ACPmalonyl-[acyl-carrier-protein] C-acyltransferase (decarboxylating) (3OAS6M7), EC 2.3.1.41
   6-methyl-heptanoyl-ACP + H+ + Malonyl-[acyl-carrier protein] => 8-methyl-3-oxo-nonanoyl-ACP + acyl carrier protein + CO2  (cytoplasm)
   Genes: 548485.3.peg.1325 and 548485.3.peg.1329
   MetaNetX MNXR47570

10. 8-methyl-3-oxo-nonanoyl-ACPNADP+ oxidoreductase (3OAR8M9), EC 1.1.1.100
   8-methyl-3-oxo-nonanoyl-ACP + H+ + NADPH <=> 8-methyl-3-hydroxy-nonanoyl-ACP + NADP+  (cytoplasm)
   Genes: 548485.3.peg.1326
   MetaNetX MNXR27692

11. 8-methyl-3-hydroxy-nonanoyl-ACP hydro-lyase (3HAD8M9), EC 4.2.1.59
   8-methyl-3-hydroxy-nonanoyl-ACP => 8-methyl-trans-non-2-enoyl-ACP + H2O  (cytoplasm)
   Genes: 548485.3.peg.1323 or 548485.3.peg.1331
   MetaNetX MNXR27693

12. 8-methyl-trans-non-2-enoyl-ACPNAD+ oxidoreductase (A-specific) (EAR8M9x), EC 1.3.1.9
   8-methyl-trans-non-2-enoyl-ACP + H+ + NADH => 8-methyl-nonanoyl-ACP + NAD+  (cytoplasm)
   Genes: 548485.3.peg.1319
   MetaNetX MNXR27721

13. 8-methyl-nonanoyl-ACPmalonyl-[acyl-carrier-protein] C-acyltransferase (decarboxylating) (3OAS8M9), EC 2.3.1.41
   8-methyl-nonanoyl-ACP + H+ + Malonyl-[acyl-carrier protein] => 10-methyl-3-oxo-undecanoyl-ACP + acyl carrier protein + CO2  (cytoplasm)
   Genes: 548485.3.peg.1325 and 548485.3.peg.1329
   MetaNetX MNXR47571

14. 10-methyl-3-oxo-undecanoyl-ACPNADP+ oxidoreductase (3OAR10M11), EC 1.1.1.100
   10-methyl-3-oxo-undecanoyl-ACP + H+ + NADPH <=> 10-methyl-3-hydroxy-undecanoyl-ACP + NADP+  (cytoplasm)
   Genes: 548485.3.peg.1326
   MetaNetX MNXR27696

15. 10-methyl-3-hydroxy-undecanoyl-ACP hydro-lyase (3HAD10M11), EC 4.2.1.59
   10-methyl-3-hydroxy-undecanoyl-ACP => 10-methyl-trans-undec-2-enoyl-ACP + H2O  (cytoplasm)
   Genes: 548485.3.peg.1323 or 548485.3.peg.1331
   MetaNetX MNXR27697

16. 10-methyl-trans-undec-2-enoyl-ACPNAD+ oxidoreductase (A-specific) (EAR10M11x), EC 1.3.1.9
   10-methyl-trans-undec-2-enoyl-ACP + H+ + NADH => 10-methyl-undecanoyl-ACP + NAD+  (cytoplasm)
   Genes: 548485.3.peg.1319
   MetaNetX MNXR27722

17. 10-methyl-undecanoyl-ACPmalonyl-[acyl-carrier-protein] C-acyltransferase (decarboxylating) (3OAS10M11), EC 2.3.1.41
   10-methyl-undecanoyl-ACP + H+ + Malonyl-[acyl-carrier protein] => 12-methyl-3-oxo-tridecanoyl-ACP + acyl carrier protein + CO2  (cytoplasm)
   Genes: 548485.3.peg.1325 and 548485.3.peg.1329
   MetaNetX MNXR47572

18. 12-methyl-3-oxo-tridecanoyl-ACPNADP+ oxidoreductase (3OAR12M13), EC 1.1.1.100
   12-methyl-3-oxo-tridecanoyl-ACP + H+ + NADPH <=> 12-methyl-3-hydroxy-tridecanoyl-ACP + NADP+  (cytoplasm)
   Genes: 548485.3.peg.1326
   MetaNetX MNXR27700

19. 12-methyl-3-hydroxy-tridecanoyl-ACP hydro-lyase (3HAD12M13), EC 4.2.1.59
   12-methyl-3-hydroxy-tridecanoyl-ACP => 12-methyl-trans-tridec-2-enoyl-ACP + H2O  (cytoplasm)
   Genes: 548485.3.peg.1323 or 548485.3.peg.1331
   MetaNetX MNXR27701

20. 12-methyl-trans-tridec-2-enoyl-ACPNAD+ oxidoreductase (A-specific) (EAR12M13x), EC 1.3.1.9
   12-methyl-trans-tridec-2-enoyl-ACP + H+ + NADH => 12-methyl-tridecanoyl-ACP + NAD+  (cytoplasm)
   Genes: 548485.3.peg.1319
   MetaNetX MNXR27723

21. 12-methyl-tridecanoyl-ACPmalonyl-[acyl-carrier-protein] C-acyltransferase (decarboxylating) (3OAS12M13), EC 2.3.1.41
   12-methyl-tridecanoyl-ACP + H+ + Malonyl-[acyl-carrier protein] => 14-methyl-3-oxo-pentadecanoyl-ACP + acyl carrier protein + CO2  (cytoplasm)
   Genes: 548485.3.peg.1325 and 548485.3.peg.1329
   MetaNetX MNXR47573

22. 14-methyl-3-oxo-pentadecanoyl-ACPNADP+ oxidoreductase (3OAR14M15), EC 1.1.1.100
   14-methyl-3-oxo-pentadecanoyl-ACP + H+ + NADPH <=> 14-methyl-3-hydroxy-pentadecanoyl-ACP + NADP+  (cytoplasm)
   Genes: 548485.3.peg.1326
   MetaNetX MNXR27704

23. 14-methyl-3-hydroxy-pentadecanoyl-ACP hydro-lyase (3HAD14M15), EC 4.2.1.59
   14-methyl-3-hydroxy-pentadecanoyl-ACP => 14-methyl-trans-pentadec-2-enoyl-ACP + H2O  (cytoplasm)
   Genes: 548485.3.peg.1323 or 548485.3.peg.1331
   MetaNetX MNXR27705

24. 14-methyl-trans-pentadec-2-enoyl-ACPNAD+ oxidoreductase (A-specific) (EAR14M15x), EC 1.3.1.9
   14-methyl-trans-pentadec-2-enoyl-ACP + H+ + NADH => 14-methyl-pentadecanoyl-ACP + NAD+  (cytoplasm)
   Genes: 548485.3.peg.1319
   MetaNetX MNXR27724

25. 3-methylbutanoyl-ACPmalonyl-[acyl-carrier-protein] C-acyltransferase (decarboxylating) (3OAS3M4), EC 2.3.1.41
   3-methylbutanoyl-ACP,isovaleryl-ACP + H+ + Malonyl-[acyl-carrier protein] => 5-methyl-3-oxo-hexanoyl-ACP + acyl carrier protein + CO2  (cytoplasm)
   Genes: 548485.3.peg.1325 and 548485.3.peg.1329
   MetaNetX MNXR47561

26. 5-methyl-3-oxo-hexanoyl-ACPNADP+ oxidoreductase (3OAR5M6), EC 1.1.1.100
   5-methyl-3-oxo-hexanoyl-ACP + H+ + NADPH <=> 5-methyl-3-hydroxy-hexanoyl-ACP + NADP+  (cytoplasm)
   Genes: 548485.3.peg.1326
   MetaNetX MNXR27659

27. 5-methyl-3-hydroxy-hexanoyl-ACP hydro-lyase (3HAD5M6), EC 4.2.1.59
   5-methyl-3-hydroxy-hexanoyl-ACP => 5-methyl-trans-hex-2-enoyl-ACP + H2O  (cytoplasm)
   Genes: 548485.3.peg.1323 or 548485.3.peg.1331
   MetaNetX MNXR27660

28. 5-methyl-trans-hex-2-enoyl-ACPNAD+ oxidoreductase (A-specific) (EAR5M6x), EC 1.3.1.9
   5-methyl-trans-hex-2-enoyl-ACP + H+ + NADH => 5-methyl-hexanoyl-ACP + NAD+  (cytoplasm)
   Genes: 548485.3.peg.1319
   MetaNetX MNXR27713

29. 5-methyl-hexanoyl-ACPmalonyl-[acyl-carrier-protein] C-acyltransferase (decarboxylating) (3OAS5M6), EC 2.3.1.41
   5-methyl-hexanoyl-ACP + H+ + Malonyl-[acyl-carrier protein] => 7-methyl-3-oxo-octanoyl-ACP + acyl carrier protein + CO2  (cytoplasm)
   Genes: 548485.3.peg.1325 and 548485.3.peg.1329
   MetaNetX MNXR47562

30. 7-methyl-3-oxo-octanoyl-ACPNADP+ oxidoreductase (3OAR7M8), EC 1.1.1.100
   7-methyl-3-oxo-octanoyl-ACP + H+ + NADPH <=> 7-methyl-3-hydroxy-octanoyl-ACP + NADP+  (cytoplasm)
   Genes: 548485.3.peg.1326
   MetaNetX MNXR27663

31. 7-methyl-3-hydroxy-octanoyl-ACP hydro-lyase (3HAD7M8), EC 4.2.1.59
   7-methyl-3-hydroxy-octanoyl-ACP => 7-methyl-trans-oct-2-enoyl-ACP + H2O  (cytoplasm)
   Genes: 548485.3.peg.1323 or 548485.3.peg.1331
   MetaNetX MNXR27664

32. 7-methyl-trans-oct-2-enoyl-ACPNAD+ oxidoreductase (A-specific) (EAR7M8x), EC 1.3.1.9
   7-methyl-trans-oct-2-enoyl-ACP + H+ + NADH => 7-methyl-octanoyl-ACP + NAD+  (cytoplasm)
   Genes: 548485.3.peg.1319
   MetaNetX MNXR27714

33. 7-methyl-octanoyl-ACPmalonyl-[acyl-carrier-protein] C-acyltransferase (decarboxylating) (3OAS7M8), EC 2.3.1.41
   7-methyl-octanoyl-ACP + H+ + Malonyl-[acyl-carrier protein] => 9-methyl-3-oxo-decanoyl-ACP + acyl carrier protein + CO2  (cytoplasm)
   Genes: 548485.3.peg.1325 and 548485.3.peg.1329
   MetaNetX MNXR47563

34. 9-methyl-3-oxo-decanoyl-ACPNADP+ oxidoreductase (3OAR9M10), EC 1.1.1.100
   9-methyl-3-oxo-decanoyl-ACP + H+ + NADPH <=> 9-methyl-3-hydroxy-decanoyl-ACP + NADP+  (cytoplasm)
   Genes: 548485.3.peg.1326
   MetaNetX MNXR27667

35. 9-methyl-3-hydroxy-decanoyl-ACP hydro-lyase (3HAD9M10), EC 4.2.1.59
   9-methyl-3-hydroxy-decanoyl-ACP => 9-methyl-trans-dec-2-enoyl-ACP + H2O  (cytoplasm)
   Genes: 548485.3.peg.1323 or 548485.3.peg.1331
   MetaNetX MNXR27668

36. 9-methyl-trans-dec-2-enoyl-ACPNAD+ oxidoreductase (A-specific) (EAR9M10x), EC 1.3.1.9
   9-methyl-trans-dec-2-enoyl-ACP + H+ + NADH => 9-methyl-decanoyl-ACP + NAD+  (cytoplasm)
   Genes: 548485.3.peg.1319
   MetaNetX MNXR27715

37. 9-methyl-decanoyl-ACPmalonyl-[acyl-carrier-protein] C-acyltransferase (decarboxylating) (3OAS9M10), EC 2.3.1.41
   9-methyl-decanoyl-ACP + H+ + Malonyl-[acyl-carrier protein] => 11-methyl-3-oxo-dodecanoyl-ACP + acyl carrier protein + CO2  (cytoplasm)
   Genes: 548485.3.peg.1325 and 548485.3.peg.1329
   MetaNetX MNXR47564

38. 11-methyl-3-oxo-dodecanoyl-ACPNADP+ oxidoreductase (3OAR11M12), EC 1.1.1.100
   11-methyl-3-oxo-dodecanoyl-ACP + H+ + NADPH <=> 11-methyl-3-hydroxy-dodecanoyl-ACP + NADP+  (cytoplasm)
   Genes: 548485.3.peg.1326
   MetaNetX MNXR27671

39. 11-methyl-3-hydroxy-dodecanoyl-ACP hydro-lyase (3HAD11M12), EC 4.2.1.59
   11-methyl-3-hydroxy-dodecanoyl-ACP => 11-methyl-trans-dodec-2-enoyl-ACP + H2O  (cytoplasm)
   Genes: 548485.3.peg.1323 or 548485.3.peg.1331
   MetaNetX MNXR27672

40. 11-methyl-trans-dodec-2-enoyl-ACPNAD+ oxidoreductase (A-specific) (EAR11M12x), EC 1.3.1.9
   11-methyl-trans-dodec-2-enoyl-ACP + H+ + NADH => 11-methyl-dodecanoyl-ACP + NAD+  (cytoplasm)
   Genes: 548485.3.peg.1319
   MetaNetX MNXR27716

41. 11-methyl-dodecanoyl-ACPmalonyl-[acyl-carrier-protein] C-acyltransferase (decarboxylating) (3OAS11M12), EC 2.3.1.41
   11-methyl-dodecanoyl-ACP + H+ + Malonyl-[acyl-carrier protein] => 13-methyl-3-oxo-tetra-decanoyl-ACP + acyl carrier protein + CO2  (cytoplasm)
   Genes: 548485.3.peg.1325 and 548485.3.peg.1329
   MetaNetX MNXR47565

42. 13-methyl-3-oxo-tetra-decanoyl-ACPNADP+ oxidoreductase (3OAR13M14), EC 1.1.1.100
   13-methyl-3-oxo-tetra-decanoyl-ACP + H+ + NADPH <=> 13-methyl-3-hydroxy-tetra-decanoyl-ACP + NADP+  (cytoplasm)
   Genes: 548485.3.peg.1326
   MetaNetX MNXR27675

43. 13-methyl-3-hydroxy-tetra-decanoyl-ACP hydro-lyase (3HAD13M14), EC 4.2.1.59
   13-methyl-3-hydroxy-tetra-decanoyl-ACP => 13-methyl-trans-tetra-dec-2-enoyl-ACP + H2O  (cytoplasm)
   Genes: 548485.3.peg.1323 or 548485.3.peg.1331
   MetaNetX MNXR27676

44. 13-methyl-trans-tetra-dec-2-enoyl-ACPNAD+ oxidoreductase (A-specific) (EAR13M14x), EC 1.3.1.9
   13-methyl-trans-tetra-dec-2-enoyl-ACP + H+ + NADH => 13-methyl-tetra-decanoyl-ACP + NAD+  (cytoplasm)
   Genes: 548485.3.peg.1319
   MetaNetX MNXR27717

45. 13-methyl-tetra-decanoyl-ACPmalonyl-[acyl-carrier-protein] C-acyltransferase (decarboxylating) (3OAS13M14), EC 2.3.1.41
   13-methyl-tetra-decanoyl-ACP + H+ + Malonyl-[acyl-carrier protein] => 15-methyl-3-oxo-hexa-decanoyl-ACP + acyl carrier protein + CO2  (cytoplasm)
   Genes: 548485.3.peg.1325 and 548485.3.peg.1329
   MetaNetX MNXR47566

46. 15-methyl-3-oxo-hexa-decanoyl-ACPNADP+ oxidoreductase (3OAR15M16), EC 1.1.1.100
   15-methyl-3-oxo-hexa-decanoyl-ACP + H+ + NADPH <=> 15-methyl-3-hydroxy-hexa-decanoyl-ACP + NADP+  (cytoplasm)
   Genes: 548485.3.peg.1326
   MetaNetX MNXR27679

47. 15-methyl-3-hydroxy-hexa-decanoyl-ACP hydro-lyase (3HAD15M16), EC 4.2.1.59
   15-methyl-3-hydroxy-hexa-decanoyl-ACP => 15-methyl-trans-hexa-dec-2-enoyl-ACP + H2O  (cytoplasm)
   Genes: 548485.3.peg.1323 or 548485.3.peg.1331
   MetaNetX MNXR27680

48. 15-methyl-trans-hexa-dec-2-enoyl-ACPNAD+ oxidoreductase (A-specific) (EAR15M16x), EC 1.3.1.9
   15-methyl-trans-hexa-dec-2-enoyl-ACP + H+ + NADH => 15-methyl-hexa-decanoyl-ACP + NAD+  (cytoplasm)
   Genes: 548485.3.peg.1319
   MetaNetX MNXR27718

49. 4-methyl-3-oxo-hexanoyl-ACPmalonyl-[acyl-carrier-protein] C-acyltransferase (decarboxylating) (3OAS4M3O6), EC 2.3.1.41
   2-methylbutanoyl-ACP,2-methylbutyryl-ACP + H+ + Malonyl-[acyl-carrier protein] => 4-methyl-3-oxo-hexanoyl-ACP + acyl carrier protein + CO2  (cytoplasm)
   Genes: 548485.3.peg.1325 and 548485.3.peg.1329
   MetaNetX MNXR47554

50. 4-methyl-3-oxo-hexanoyl-ACPNADP+ oxidoreductase (3OAR4M6), EC 1.1.1.100
   4-methyl-3-oxo-hexanoyl-ACP + H+ + NADPH <=> 4-methyl-3-hydroxy-hexanoyl-ACP + NADP+  (cytoplasm)
   Genes: 548485.3.peg.1326
   MetaNetX MNXR27634

51. 4-methyl-3-hydroxy-hexanoyl-ACP hydro-lyase (3HAD4M6), EC 4.2.1.59
   4-methyl-3-hydroxy-hexanoyl-ACP => 4-methyl-trans-hex-2-enoyl-ACP + H2O  (cytoplasm)
   Genes: 548485.3.peg.1323 or 548485.3.peg.1331
   MetaNetX MNXR27635

52. 4-methyl-trans-hex-2-enoyl-ACPNAD+ oxidoreductase (A-specific) (EAR4M6x), EC 1.3.1.9
   4-methyl-trans-hex-2-enoyl-ACP + H+ + NADH => 4-methyl-hexanoyl-ACP + NAD+  (cytoplasm)
   Genes: 548485.3.peg.1319
   MetaNetX MNXR27707

53. 4-methyl-hexanoyl-ACPmalonyl-[acyl-carrier-protein] C-acyltransferase (decarboxylating) (3OAS4M6), EC 2.3.1.41
   4-methyl-hexanoyl-ACP + H+ + Malonyl-[acyl-carrier protein] => 6-methyl-3-oxo-octanoyl-ACP + acyl carrier protein + CO2  (cytoplasm)
   Genes: 548485.3.peg.1325 and 548485.3.peg.1329
   MetaNetX MNXR47555

54. 6-methyl-3-oxo-octanoyl-ACPNADP+ oxidoreductase (3OAR6M8), EC 1.1.1.100
   6-methyl-3-oxo-octanoyl-ACP + H+ + NADPH <=> 6-methyl-3-hydroxy-octanoyl-ACP + NADP+  (cytoplasm)
   Genes: 548485.3.peg.1326
   MetaNetX MNXR27638

55. 6-methyl-3-hydroxy-octanoyl-ACP hydro-lyase (3HAD6M8), EC 4.2.1.59
   6-methyl-3-hydroxy-octanoyl-ACP => 6-methyl-trans-oct-2-enoyl-ACP + H2O  (cytoplasm)
   Genes: 548485.3.peg.1323 or 548485.3.peg.1331
   MetaNetX MNXR27639

56. 6-methyl-trans-oct-2-enoyl-ACPNAD+ oxidoreductase (A-specific) (EAR6M8x), EC 1.3.1.9
   6-methyl-trans-oct-2-enoyl-ACP + H+ + NADH => 6-methyl-octanoyl-ACP + NAD+  (cytoplasm)
   Genes: 548485.3.peg.1319
   MetaNetX MNXR27708

57. 6-methyl-octanoyl-ACPmalonyl-[acyl-carrier-protein] C-acyltransferase (decarboxylating) (3OAS6M8), EC 2.3.1.41
   6-methyl-octanoyl-ACP + H+ + Malonyl-[acyl-carrier protein] => 8-methyl-3-oxo-decanoyl-ACP + acyl carrier protein + CO2  (cytoplasm)
   Genes: 548485.3.peg.1325 and 548485.3.peg.1329
   MetaNetX MNXR47556

58. 8-methyl-3-oxo-decanoyl-ACPNADP+ oxidoreductase (3OAR8M10), EC 1.1.1.100
   8-methyl-3-oxo-decanoyl-ACP + H+ + NADPH <=> 8-methyl-3-hydroxy-decanoyl-ACP + NADP+  (cytoplasm)
   Genes: 548485.3.peg.1326
   MetaNetX MNXR27642

59. 8-methyl-3-hydroxy-decanoyl-ACP hydro-lyase (3HAD8M10), EC 4.2.1.59
   8-methyl-3-hydroxy-decanoyl-ACP => 8-methyl-trans-dec-2-enoyl-ACP + H2O  (cytoplasm)
   Genes: 548485.3.peg.1323 or 548485.3.peg.1331
   MetaNetX MNXR27643

60. 8-methyl-trans-dec-2-enoyl-ACPNAD+ oxidoreductase (A-specific) (EAR8M10x), EC 1.3.1.9
   8-methyl-trans-dec-2-enoyl-ACP + H+ + NADH => 8-methyl-decanoyl-ACP + NAD+  (cytoplasm)
   Genes: 548485.3.peg.1319
   MetaNetX MNXR27709

61. 8-methyl-decanoyl-ACPmalonyl-[acyl-carrier-protein] C-acyltransferase (decarboxylating) (3OAS8M10), EC 2.3.1.41
   8-methyl-decanoyl-ACP + H+ + Malonyl-[acyl-carrier protein] => 10-methyl-3-oxo-dodecanoyl-ACP + acyl carrier protein + CO2  (cytoplasm)
   Genes: 548485.3.peg.1325 and 548485.3.peg.1329
   MetaNetX MNXR47557

62. 10-methyl-3-oxo-dodecanoyl-ACPNADP+ oxidoreductase (3OAR10M12), EC 1.1.1.100
   10-methyl-3-oxo-dodecanoyl-ACP + H+ + NADPH <=> 10-methyl-3-hydroxy-dodecanoyl-ACP + NADP+  (cytoplasm)
   Genes: 548485.3.peg.1326
   MetaNetX MNXR27646

63. 10-methyl-3-hydroxy-dodecanoyl-ACP hydro-lyase (3HAD10M12), EC 4.2.1.59
   10-methyl-3-hydroxy-dodecanoyl-ACP => 10-methyl-trans-dodec-2-enoyl-ACP + H2O  (cytoplasm)
   Genes: 548485.3.peg.1323 or 548485.3.peg.1331
   MetaNetX MNXR27647

64. 10-methyl-trans-dodec-2-enoyl-ACPNAD+ oxidoreductase (A-specific) (EAR10M12x), EC 1.3.1.9
   10-methyl-trans-dodec-2-enoyl-ACP + H+ + NADH => 10-methyl-dodecanoyl-ACP + NAD+  (cytoplasm)
   Genes: 548485.3.peg.1319
   MetaNetX MNXR27710

65. 10-methyl-dodecanoyl-ACPmalonyl-[acyl-carrier-protein] C-acyltransferase (decarboxylating) (3OAS10M12), EC 2.3.1.41
   10-methyl-dodecanoyl-ACP + H+ + Malonyl-[acyl-carrier protein] => 12-methyl-3-oxo-tetra-decanoyl-ACP + acyl carrier protein + CO2  (cytoplasm)
   Genes: 548485.3.peg.1325 and 548485.3.peg.1329
   MetaNetX MNXR47558

66. 12-methyl-3-oxo-tetra-decanoyl-ACPNADP+ oxidoreductase (3OAR12M14), EC 1.1.1.100
   12-methyl-3-oxo-tetra-decanoyl-ACP + H+ + NADPH <=> 12-methyl-3-hydroxy-tetra-decanoyl-ACP + NADP+  (cytoplasm)
   Genes: 548485.3.peg.1326
   MetaNetX MNXR27650

67. 12-methyl-3-hydroxy-tetra-decanoyl-ACP hydro-lyase (3HAD12M14), EC 4.2.1.59
   12-methyl-3-hydroxy-tetra-decanoyl-ACP => 12-methyl-trans-tetra-dec-2-enoyl-ACP + H2O  (cytoplasm)
   Genes: 548485.3.peg.1323 or 548485.3.peg.1331
   MetaNetX MNXR27651

68. 12-methyl-trans-tetra-dec-2-enoyl-ACPNAD+ oxidoreductase (A-specific) (EAR12M14x), EC 1.3.1.9
   12-methyl-trans-tetra-dec-2-enoyl-ACP + H+ + NADH => 12-methyl-tetra-decanoyl-ACP + NAD+  (cytoplasm)
   Genes: 548485.3.peg.1319
   MetaNetX MNXR27711

69. 12-methyl-tetra-decanoyl-ACPmalonyl-[acyl-carrier-protein] C-acyltransferase (decarboxylating) (3OAS12M14), EC 2.3.1.41
   12-methyl-tetra-decanoyl-ACP + H+ + Malonyl-[acyl-carrier protein] => 14-methyl-3-oxo-hexa-decanoyl-ACP + acyl carrier protein + CO2  (cytoplasm)
   Genes: 548485.3.peg.1325 and 548485.3.peg.1329
   MetaNetX MNXR47559

70. 14-methyl-3-oxo-hexa-decanoyl-ACPNADP+ oxidoreductase (3OAR14M16), EC 1.1.1.100
   14-methyl-3-oxo-hexa-decanoyl-ACP + H+ + NADPH <=> 14-methyl-3-hydroxy-hexa-decanoyl-ACP + NADP+  (cytoplasm)
   Genes: 548485.3.peg.1326
   MetaNetX MNXR27654

71. 14-methyl-3-hydroxy-hexa-decanoyl-ACP hydro-lyase (3HAD14M16), EC 4.2.1.59
   14-methyl-3-hydroxy-hexa-decanoyl-ACP => 14-methyl-trans-hexa-dec-2-enoyl-ACP + H2O  (cytoplasm)
   Genes: 548485.3.peg.1323 or 548485.3.peg.1331
   MetaNetX MNXR27655

72. 14-methyl-trans-hexa-dec-2-enoyl-ACPNAD+ oxidoreductase (A-specific) (EAR14M16x), EC 1.3.1.9
   14-methyl-trans-hexa-dec-2-enoyl-ACP + H+ + NADH => 14-methyl-hexa-decanoyl-ACP + NAD+  (cytoplasm)
   Genes: 548485.3.peg.1319
   MetaNetX MNXR27712

73. 3-hydroxyacyl-CoA dehydrogenase (acetoacetyl-CoA) (HACD1), EC 1.1.1.35
   Acetoacetyl-CoA + H+ + NADH <=> (S)-3-hydroxybutanoyl-CoA(4-) + NAD+  (cytoplasm)
   Genes: 548485.3.peg.47
   MetaNetX MNXR2899

74. 3-hydroxyacyl-CoA dehydrogenase (3-oxohexanoyl-CoA) (HACD2), EC 1.1.1.35
   3-Oxohexanoyl-CoA + H+ + NADH <=> (S)-3-Hydroxyhexanoyl-CoA + NAD+  (cytoplasm)
   Genes: 548485.3.peg.47
   MetaNetX MNXR2901

75. 3-hydroxyacyl-CoA dehydrogenase (3-oxooctanoyl-CoA) (HACD3), EC 1.1.1.35
   3-Oxooctanoyl-CoA + H+ + NADH <=> (S)-3-Hydroxyoctanoyl-CoA + NAD+  (cytoplasm)
   Genes: 548485.3.peg.47
   MetaNetX MNXR2902

76. 3-hydroxyacyl-CoA dehydrogenase (3-oxodecanoyl-CoA) (HACD4), EC 1.1.1.35
   3-Oxodecanoyl-CoA + H+ + NADH <=> (S)-3-Hydroxydecanoyl-CoA + NAD+  (cytoplasm)
   Genes: 548485.3.peg.47
   MetaNetX MNXR2903

77. 3-hydroxyacyl-CoA dehydrogenase (3-oxododecanoyl-CoA) (HACD5), EC 1.1.1.35
   3-Oxododecanoyl-CoA + H+ + NADH <=> (S)-3-Hydroxydodecanoyl-CoA + NAD+  (cytoplasm)
   Genes: 548485.3.peg.47
   MetaNetX MNXR2904

78. 3-hydroxyacyl-CoA dehydrogenase (3-oxotetradecanoyl-CoA) (HACD6), EC 1.1.1.35
   3-Oxotetradecanoyl-CoA + H+ + NADH <=> (S)-3-Hydroxytetradecanoyl-CoA + NAD+  (cytoplasm)
   Genes: 548485.3.peg.47
   MetaNetX MNXR2905

79. 3-hydroxyacyl-CoA dehydrogenase (3-oxohexadecanoyl-CoA) (HACD7), EC 1.1.1.35
   3-oxopalmitoyl-CoA(4-) + H+ + NADH <=> (S)-3-Hydroxyhexadecanoyl-CoA + NAD+  (cytoplasm)
   Genes: 548485.3.peg.47
   MetaNetX MNXR2906

80. 3-hydroxyacyl-CoA dehydrogenase (2-Methylacetoacetyl-CoA) (HACD9), EC 1.1.1.35
   (2S,3S)-3-hydroxy-2-methylbutanoyl-CoA(4-) + NAD+ <=> 2-methylacetoacetyl-CoA(4-) + H+ + NADH  (cytoplasm)
   Genes: 548485.3.peg.47
   MetaNetX MNXR2909

81. 3-hydroxyadipyl-CoA dehydrogenase (NADH) (HADPCOADH3), EC 1.1.1.35
   (3S)-3-Hydroxyadipyl-CoA + NAD+ => H+ + NADH + 3-Oxoadipyl-CoA  (cytoplasm)
   Genes: 548485.3.peg.47
   MetaNetX MNXR60328

82. beta-ketoacyl-ACP synthase (KAS14), EC 2.3.1.41
   Acetyl-ACP + H+ + Malonyl-[acyl-carrier protein] => acyl carrier protein + Acetoacetyl-ACP + CO2  (cytoplasm)
   Genes: 548485.3.peg.1325 and 548485.3.peg.1329
   MetaNetX MNXR83172

83. 3-oxoacyl-[acyl-carrier-protein] reductase (n-C4:0) (3OAR40), EC 1.1.1.100
   Acetoacetyl-ACP + H+ + NADPH <=> (3R)-3-Hydroxyacyl-[acyl-carrier protein] + NADP+  (cytoplasm)
   Genes: 548485.3.peg.1326
   MetaNetX MNXR74285

84. 3-hydroxyacyl-[acyl-carrier-protein] dehydratase (n-C4:0) (3HAD40), EC 4.2.1.59
   (3R)-3-Hydroxyacyl-[acyl-carrier protein] => But-2-enoyl-[acyl-carrier protein] + H2O  (cytoplasm)
   Genes: 548485.3.peg.1323 or 548485.3.peg.1331
   MetaNetX MNXR71008

85. enoyl-[acyl-carrier-protein] reductase (NADH) (n-C4:0) (EAR40x), EC 1.3.1.9
   But-2-enoyl-[acyl-carrier protein] + H+ + NADH => Butyryl-ACP (n-C4:0ACP) + NAD+  (cytoplasm)
   Genes: 548485.3.peg.1319

86. 3-oxoacyl-[acyl-carrier-protein] synthase (n-C6:0) (3OAS60), EC 2.3.1.41
   Butyryl-ACP (n-C4:0ACP) + H+ + Malonyl-[acyl-carrier protein] => 3-Oxohexanoyl-[acyl-carrier protein] + acyl carrier protein + CO2  (cytoplasm)
   Genes: 548485.3.peg.1325 and 548485.3.peg.1329
   MetaNetX MNXR81385

87. 3-oxoacyl-[acyl-carrier-protein] reductase (n-C6:0) (3OAR60), EC 1.1.1.100
   3-Oxohexanoyl-[acyl-carrier protein] + H+ + NADPH <=> (R)-3-Hydroxyhexanoyl-[acyl-carrier protein] + NADP+  (cytoplasm)
   Genes: 548485.3.peg.1326
   MetaNetX MNXR68190

88. 3-hydroxyacyl-[acyl-carrier-protein] dehydratase (n-C6:0) (3HAD60), EC 4.2.1.59
   (R)-3-Hydroxyhexanoyl-[acyl-carrier protein] => H2O + trans-Hex-2-enoyl-[acyl-carrier protein]  (cytoplasm)
   Genes: 548485.3.peg.1323 or 548485.3.peg.1331
   MetaNetX MNXR68177

89. enoyl-[acyl-carrier-protein] reductase (NADH) (n-C6:0) (EAR60x), EC 1.3.1.9
   H+ + NADH + trans-Hex-2-enoyl-[acyl-carrier protein] => Hexanoyl-ACP (n-C6:0ACP) + NAD+  (cytoplasm)
   Genes: 548485.3.peg.1319
   MetaNetX MNXR68780

90. 3-oxoacyl-[acyl-carrier-protein] synthase (n-C8:0) (3OAS80), EC 2.3.1.41
   H+ + Hexanoyl-ACP (n-C6:0ACP) + Malonyl-[acyl-carrier protein] => 3-Oxooctanoyl-[acyl-carrier protein] + acyl carrier protein + CO2  (cytoplasm)
   Genes: 548485.3.peg.1325 and 548485.3.peg.1329
   MetaNetX MNXR81386

91. 3-oxoacyl-[acyl-carrier-protein] reductase (n-C8:0) (3OAR80), EC 1.1.1.100
   3-Oxooctanoyl-[acyl-carrier protein] + H+ + NADPH <=> (R)-3-Hydroxyoctanoyl-[acyl-carrier protein] + NADP+  (cytoplasm)
   Genes: 548485.3.peg.1326
   MetaNetX MNXR68191

92. 3-hydroxyacyl-[acyl-carrier-protein] dehydratase (n-C8:0) (3HAD80), EC 4.2.1.59
   (R)-3-Hydroxyoctanoyl-[acyl-carrier protein] => H2O + trans-Oct-2-enoyl-[acyl-carrier protein]  (cytoplasm)
   Genes: 548485.3.peg.1323 or 548485.3.peg.1331
   MetaNetX MNXR68178

93. enoyl-[acyl-carrier-protein] reductase (NADH) (n-C8:0) (EAR80x), EC 1.3.1.9
   H+ + NADH + trans-Oct-2-enoyl-[acyl-carrier protein] => NAD+ + Octanoyl-ACP (n-C8:0ACP)  (cytoplasm)
   Genes: 548485.3.peg.1319
   MetaNetX MNXR68782

94. 3-oxoacyl-[acyl-carrier-protein] synthase (n-C10:0) (3OAS100), EC 2.3.1.41
   H+ + Malonyl-[acyl-carrier protein] + Octanoyl-ACP (n-C8:0ACP) => 3-Oxodecanoyl-[acyl-carrier protein] + acyl carrier protein + CO2  (cytoplasm)
   Genes: 548485.3.peg.1325 and 548485.3.peg.1329
   MetaNetX MNXR81380

95. 3-oxoacyl-[acyl-carrier-protein] reductase (n-C10:0) (3OAR100), EC 1.1.1.100
   3-Oxodecanoyl-[acyl-carrier protein] + H+ + NADPH <=> (R)-3-Hydroxydecanoyl-[acyl-carrier protein] + NADP+  (cytoplasm)
   Genes: 548485.3.peg.1326
   MetaNetX MNXR68183

96. 3-hydroxyacyl-[acyl-carrier-protein] dehydratase (n-C10:0) (3HAD100), EC 4.2.1.59
   (R)-3-Hydroxydecanoyl-[acyl-carrier protein] => H2O + trans-Dec-2-enoyl-[acyl-carrier protein]  (cytoplasm)
   Genes: 548485.3.peg.1323 or 548485.3.peg.1331
   MetaNetX MNXR68167

97. enoyl-[acyl-carrier-protein] reductase (NADH) (n-C10:0) (EAR100x), EC 1.3.1.9
   H+ + NADH + trans-Dec-2-enoyl-[acyl-carrier protein] => Decanoyl-ACP (n-C10:0ACP) + NAD+  (cytoplasm)
   Genes: 548485.3.peg.1319
   MetaNetX MNXR68768

98. 3-oxoacyl-[acyl-carrier-protein] synthase (n-C12:0) (3OAS120), EC 2.3.1.41
   Decanoyl-ACP (n-C10:0ACP) + H+ + Malonyl-[acyl-carrier protein] => 3-Oxododecanoyl-[acyl-carrier protein] + acyl carrier protein + CO2  (cytoplasm)
   Genes: 548485.3.peg.1325 and 548485.3.peg.1329
   MetaNetX MNXR81381

99. 3-oxoacyl-[acyl-carrier-protein] reductase (n-C12:0) (3OAR120), EC 1.1.1.100
   3-Oxododecanoyl-[acyl-carrier protein] + H+ + NADPH <=> (R)-3-Hydroxydodecanoyl-[acyl-carrier protein] + NADP+  (cytoplasm)
   Genes: 548485.3.peg.1326
   MetaNetX MNXR68184

100. 3-hydroxyacyl-[acyl-carrier-protein] dehydratase (n-C12:0) (3HAD120), EC 4.2.1.59
   (R)-3-Hydroxydodecanoyl-[acyl-carrier protein] => H2O + trans-Dodec-2-enoyl-[acyl-carrier protein]  (cytoplasm)
   Genes: 548485.3.peg.1323 or 548485.3.peg.1331
   MetaNetX MNXR68168

101. enoyl-[acyl-carrier-protein] reductase (NADH) (n-C12:0) (EAR120x), EC 1.3.1.9
   H+ + NADH + trans-Dodec-2-enoyl-[acyl-carrier protein] => Dodecanoyl-ACP (n-C12:0ACP) + NAD+  (cytoplasm)
   Genes: 548485.3.peg.1319
   MetaNetX MNXR68770

102. 3-oxoacyl-[acyl-carrier-protein] synthase (n-C14:0) (3OAS140), EC 2.3.1.41
   Dodecanoyl-ACP (n-C12:0ACP) + H+ + Malonyl-[acyl-carrier protein] => 3-Oxotetradecanoyl-[acyl-carrier protein] + acyl carrier protein + CO2  (cytoplasm)
   Genes: 548485.3.peg.1325 and 548485.3.peg.1329
   MetaNetX MNXR81382

103. 3-oxoacyl-[acyl-carrier-protein] reductase (n-C14:0) (3OAR140), EC 1.1.1.100
   3-Oxotetradecanoyl-[acyl-carrier protein] + H+ + NADPH <=> (R)-3-Hydroxytetradecanoyl-[acyl-carrier protein] + NADP+  (cytoplasm)
   Genes: 548485.3.peg.1326
   MetaNetX MNXR68185

104. 3-hydroxyacyl-[acyl-carrier-protein] dehydratase (n-C14:0) (3HAD140), EC 4.2.1.59
   (R)-3-Hydroxytetradecanoyl-[acyl-carrier protein] => H2O + trans-Tetradec-2-enoyl-[acyl-carrier protein]  (cytoplasm)
   Genes: 548485.3.peg.1323 or 548485.3.peg.1331
   MetaNetX MNXR68170

105. enoyl-[acyl-carrier-protein] reductase (NADH) (n-C14:0) (EAR140x), EC 1.3.1.9
   H+ + NADH + trans-Tetradec-2-enoyl-[acyl-carrier protein] => Myristoyl-ACP (n-C14:0ACP) + NAD+  (cytoplasm)
   Genes: 548485.3.peg.1319
   MetaNetX MNXR68773

106. 3-oxoacyl-[acyl-carrier-protein] synthase (n-C16:0) (3OAS160), EC 2.3.1.41
   H+ + Malonyl-[acyl-carrier protein] + Myristoyl-ACP (n-C14:0ACP) => 3-Oxohexadecanoyl-[acyl-carrier protein] + acyl carrier protein + CO2  (cytoplasm)
   Genes: 548485.3.peg.1325 and 548485.3.peg.1329
   MetaNetX MNXR81383

107. 3-oxoacyl-[acyl-carrier-protein] reductase (n-C16:0) (3OAR160), EC 1.1.1.100
   3-Oxohexadecanoyl-[acyl-carrier protein] + H+ + NADPH <=> R-3-hydroxypalmitoyl-[acyl-carrier protein] + NADP+  (cytoplasm)
   Genes: 548485.3.peg.1326
   MetaNetX MNXR68186

108. 3-hydroxyacyl-[acyl-carrier-protein] dehydratase (n-C16:0) (3HAD160), EC 4.2.1.59
   R-3-hydroxypalmitoyl-[acyl-carrier protein] => H2O + trans-Hexadec-2-enoyl-[acyl-carrier protein]  (cytoplasm)
   Genes: 548485.3.peg.1323 or 548485.3.peg.1331
   MetaNetX MNXR68172

109. enoyl-[acyl-carrier-protein] reductase (NADH) (n-C16:0) (EAR160x), EC 1.3.1.9
   H+ + NADH + trans-Hexadec-2-enoyl-[acyl-carrier protein] => NAD+ + Palmitoyl-ACP (n-C16:0ACP)  (cytoplasm)
   Genes: 548485.3.peg.1319
   MetaNetX MNXR74372

110. 3-oxoacyl-[acyl-carrier-protein] synthase (n-C18:0) (3OAS180), EC 2.3.1.41
   H+ + Malonyl-[acyl-carrier protein] + Palmitoyl-ACP (n-C16:0ACP) => 3-Oxooctadecanoyl-[acyl-carrier protein] + acyl carrier protein + CO2  (cytoplasm)
   Genes: 548485.3.peg.1325 and 548485.3.peg.1329
   MetaNetX MNXR79893

111. 3-oxoacyl-[acyl-carrier-protein] reductase (n-C18:0) (3OAR180), EC 1.1.1.100
   3-Oxooctadecanoyl-[acyl-carrier protein] + H+ + NADPH <=> (R)-3-Hydroxyoctadecanoyl-[acyl-carrier protein] + NADP+  (cytoplasm)
   Genes: 548485.3.peg.1326
   MetaNetX MNXR27735

112. 3-hydroxyacyl-[acyl-carrier-protein] dehydratase (n-C18:0) (3HAD180), EC 4.2.1.59
   (R)-3-Hydroxyoctadecanoyl-[acyl-carrier protein] => H2O + trans-octadec-2-enoyl-[acyl-carrier protein]  (cytoplasm)
   Genes: 548485.3.peg.1323 or 548485.3.peg.1331
   MetaNetX MNXR27736

113. enoyl-[acyl-carrier-protein] reductase (NADH) (n-C18:0) (EAR180x), EC 1.3.1.9
   H+ + NADH + trans-octadec-2-enoyl-[acyl-carrier protein] => NAD+ + Octadecanoyl-ACP (n-C18:0ACP)  (cytoplasm)
   Genes: 548485.3.peg.1319
   MetaNetX MNXR27738

Genes: 548485.3.peg.1323, 548485.3.peg.1331, 548485.3.peg.1326, 548485.3.peg.1325, 548485.3.peg.1329, 548485.3.peg.1319, 548485.3.peg.47